De Novo Triacylglycerol Biosynthesis TG(22:4(7Z,10Z,13Z,16Z)/22:0/22:4(7Z,10Z,13Z,16Z)) (SMP0025259, PW026134)

Organism: Homo sapiens
Category: Metabolic

Reactions and transport:
1. NADH + Dihydroxyacetone phosphate + Hydrogen Ion => NAD + Glycerol 3-phosphate; catalysed by Glycerol-3-phosphate dehydrogenase [NAD(+)], cytoplasmic (GPD1)
2. Glycerol 3-phosphate + Adrenoyl-CoA => Coenzyme A + LPA(22:4(7Z,10Z,13Z,16Z)/0:0); catalysed by Glycerol-3-phosphate acyltransferase 1, mitochondrial (GPAM)
3. LPA(22:4(7Z,10Z,13Z,16Z)/0:0) + Docosanoyl-CoA => Coenzyme A + PA(22:4(7Z,10Z,13Z,16Z)/22:0); catalysed by 1-acyl-sn-glycerol-3-phosphate acyltransferase alpha (AGPAT1)
4. Water + PA(22:4(7Z,10Z,13Z,16Z)/22:0) => Phosphate + DG(22:4(7Z,10Z,13Z,16Z)/22:0/0:0); catalysed by Phosphatidate phosphatase LPIN1 (LPIN1)
5. DG(22:4(7Z,10Z,13Z,16Z)/22:0/0:0) + Adrenoyl-CoA => Coenzyme A + TG(22:4(7Z,10Z,13Z,16Z)/22:0/22:4(7Z,10Z,13Z,16Z)); catalysed by Diacylglycerol O-acyltransferase 1 (DGAT1)

Linked pathways:
Glycolysis via Dihydroxyacetone phosphate

Proteins:
Glycerol-3-phosphate acyltransferase 1, mitochondrial (GPAM, Q9HCL2); Glycerol-3-phosphate dehydrogenase [NAD(+)], cytoplasmic (GPD1, P21695); 1-acyl-sn-glycerol-3-phosphate acyltransferase alpha (AGPAT1, Q99943); Diacylglycerol O-acyltransferase 1 (DGAT1, O75907); Phosphatidate phosphatase LPIN1 (LPIN1, Q14693)

Metabolites:
Adrenoyl-CoA; Coenzyme A; DG(22:4(7Z,10Z,13Z,16Z)/22:0/0:0); Dihydroxyacetone phosphate; Docosanoyl-CoA; Glycerol 3-phosphate; Hydrogen Ion; LPA(22:4(7Z,10Z,13Z,16Z)/0:0); NAD; NADH; PA(22:4(7Z,10Z,13Z,16Z)/22:0); Phosphate; TG(22:4(7Z,10Z,13Z,16Z)/22:0/22:4(7Z,10Z,13Z,16Z)); Water

Description:
A triglyceride (TG, triacylglycerol, TAG, or triacylglyceride) is an ester derived from glycerol and three fatty acids. Triglycerides are the main constituents of body fat in humans and other animals, as well as vegetable fat. They are also present in the blood to enable the bidirectional transference of adipose fat and blood glucose from the liver, and are a major component of human skin oils. (Wikipedia) De novo biosynthesis of triglycerides is also known as the phosphatidic acid pathway, and it is mainly associated with the liver and adipose tissue. All membrane-localized enzymes are coloured dark green in the image. First, dihydroxyacetone phosphate (or glycerone phosphate) from glycolysis is used by the cytosolic enzyme glycerol-3-phosphate dehydrogenase [NAD(+)] to synthesize sn-glycerol 3-phosphate. Second, the mitochondrial outer membrane enzyme glycerol-3-phosphate acyltransferase esterifies an acyl-group to the sn-1 position of sn-glycerol 3-phosphate to form 1-acyl-sn-glycerol 3-phosphate (lysophosphatidic acid or LPA). The next three steps are localized to the endoplasmic reticulum membrane. The enzyme 1-acyl-sn-glycerol-3-phosphate acyltransferase converts LPA into phosphatidic acid (1,2-diacyl-sn-glycerol 3-phosphate) by esterifying an acyl-group to the sn-2 position of the glycerol backbone. Next, magnesium-dependent phosphatidate phosphatase catalyzes the conversion of phosphatidic acid into diacylglycerol. Last, the enzyme diacylglycerol O-acyltransferase synthesizes triacylglycerol from diacylglycerol and a fatty acyl-CoA.

References:
PMID 18238778, PMID 21873652, PMID 16214399, PMID 8944226, PMID 24549054, PMID 7772607, PMID 14702039, PMID 17974005